SRR9220622.asm1 (Gibbons-Lab/2021_microbiome_course_data): Glyoxylate and dicarboxylate metabolism
Organism: an organism or community that the file does not name
5 reactions and 12 genes.
The model file names no subsystems; reactions are grouped by the subsystem or pathway that their identifiers have in BiGG, VMH, KEGG or MetaCyc, so a group may be only a fragment of its pathway.

- 4 Hydroxy 2 oxoglutarate <-> Glyoxylate + Pyruvate in the cytosol. 2-dehydro-3-deoxy-phosphogluconate aldolase (EC 4.1.3.16, 4.1.3.42), encoded by k141_411_225 or k141_484_8.
- Glyoxylate + H2O + NAD+ -> 2 H+ + NADH + Oxalate in the cytosol. Glyoxylate oxidase, encoded by k141_272_7.
- Glycolate + O2 -> Glyoxylate + Hydrogen peroxide in the cytosol. Glycolate oxidase (EC 1.1.3.15), encoded by k141_136_7 or (k141_136_8 and k141_136_9) or (k141_136_7 and k141_136_8 and k141_136_9).
- (R)-3-Hydroxybutyryl-CoA <-> Crotonoyl-CoA + H2O in the cytosol. (3R)-3-Hydroxybutanoyl-CoA hydro-lyase (EC 4.2.1.55), encoded by k141_147_71 or k141_181_152 or k141_181_195 or k141_181_196.
- 2-Hydroxy-3-oxopropanoate + H+ + NADPH -> (R)-Glycerate + NADP+ in the cytosol. Tartronate semialdehyde reductase (NADP), encoded by k141_166_20 or k141_321_55.

Genes: k141_411_225, k141_484_8, k141_272_7, k141_136_7, k141_136_8, k141_136_9, k141_147_71, k141_181_152, k141_181_195, k141_181_196, k141_166_20, k141_321_55